A KEGG organism pathway
Organism: Chlamydia trachomatis L2/25667R (Prokaryotes > Bacteria > Chlamydiota > Chlamydia)
Genes are placed on KEGG's reference pathway by orthology. The organism may not use every step.
Only part of this genome's gene assignments is listed here.

Reactions:
[Dihydrolipoyllysine-residue succinyltransferase] S-glutaryldihydrolipoyllysine => Glutaryl-CoA. Glutaryl-CoA + Enzyme N6-(dihydrolipoyl)lysine <=> CoA + [Dihydrolipoyllysine-residue succinyltransferase] S-glutaryldihydrolipoyllysine (R02571, EC 2.3.1.61). Catalysed by 2-oxoglutarate dehydrogenase E2 component (dihydrolipoamide succinyltransferase): L225667R_00057, L225667R_00416.
Enzyme N6-(dihydrolipoyl)lysine => Enzyme N6-(lipoyl)lysine. Enzyme N6-(dihydrolipoyl)lysine + NAD+ <=> Enzyme N6-(lipoyl)lysine + NADH + H+ (R07618, EC 1.8.1.4). Catalysed by dihydrolipoyl dehydrogenase: L225667R_00587.

The pathway described above: Lysine degradation - Chlamydia trachomatis L2/25667R
KEGG pathway ctrr00310
Class: Metabolism > Amino acid metabolism
